filtered-Reactions.tbl (DriesClose/Validation-PaRMMoSaHN): polyhydroxybutanoate biosynthesis
Organism: an organism or community that the file does not name
11 reactions and 2 genes.

reaction | equation | compartment | EC | gene rule | PMID
Acetyl-CoA:acetyl-CoA C-acetyltransferase | 2 Acetyl-CoA ⇌ CoA + Acetoacetyl-CoA | cytosol | 2.3.1.16, 2.3.1.9 | KDHFCO_04870 | -
(R)-3-Hydroxybutanoyl-CoA:NADP+ oxidoreductase | H+ + NADPH + Acetoacetyl-CoA → NADP + (R)-3-Hydroxybutanoyl-CoA | cytosol | 1.1.1.36 | KDHFCO_09250 | -
(S)-3-Hydroxybutanoyl-CoA:NADP+ oxidoreductase | 2 H+ + NADPH + Acetoacetyl-CoA → NADP + 3-Hydroxybutanoyl-CoA | cytosol | 1.1.1.36 | KDHFCO_09250 | -
3_Hydroxybutyryl_CoA_reductase | NAD + M_3_Hydroxybutyryl_CoA ⇌ 2 H+ + NADH + Acetoacetyl-CoA | cytosol | 1.1.1.36 | KDHFCO_09250 | -
butanoyl-CoA:acetyl-CoA C-butanoyltransferase | Acetyl-CoA + Butyryl-CoA ⇌ CoA + 3-Oxohexanoyl-CoA | cytosol | 2.3.1.9, 2.3.1.16 | KDHFCO_04870 | -
(3R)-3-Hydroxyacyl-CoA:NADP+ oxidoreductase | H+ + NADPH + 3-Oxohexanoyl-CoA ⇌ NADP + (R)-Hydroxyhexanoyl-CoA | cytosol | 1.1.1.36 | KDHFCO_09250 | -
(3R)-3-Hydroxyacyl-CoA:NADP+ oxidoreductase | NADP + (R)-3-Hydroxyacyl-CoA ⇌ H+ + NADPH + 3-Oxoacyl-CoA | cytosol | 1.1.1.36 | KDHFCO_09250 | -
(3R)-3-Hydroxyacyl-CoA:NADP+ oxidoreductase | H+ + NADPH + 3-Oxodecanoyl-CoA ⇌ NADP + (R)-Hydroxydecanoyl-CoA | cytosol | 1.1.1.36 | KDHFCO_09250 | -
(R)-Hydroxyacyl-CoA:NADP oxidoreductase | H+ + NADPH + 3-Oxododecanoyl-CoA ⇌ NADP + (R)-3-Hydroxydodecanoyl-CoA | cytosol | 1.1.1.36 | KDHFCO_09250 | -
(3R)-3-Hydroxyacyl-CoA:NADP+ oxidoreductase | H+ + NADPH + 3-Oxotetradecanoyl-CoA ⇌ NADP + (R)-3-hydroxytetradecanoyl-coa | cytosol | 1.1.1.36 | KDHFCO_09250 | -
(3R)-3-Hydroxyacyl-CoA:NADP+ oxidoreductase | H+ + NADPH + 3-Oxooctanoyl-CoA ⇌ NADP + (R)-Hydroxyoctanoyl-CoA | cytosol | 1.1.1.36 | KDHFCO_09250 | -

Genes: KDHFCO_04870, KDHFCO_09250